SRR9274765.asm1 (Gibbons-Lab/2021_microbiome_course_data): Propanoate metabolism
Organism: an organism or community that the file does not name
6 reactions and 6 genes.
The model file names no subsystems; reactions are grouped by the subsystem or pathway that their identifiers have in BiGG, VMH, KEGG or MetaCyc, so a group may be only a fragment of its pathway.

1. Acetyl-CoA synthase (propionate), EC 6.2.1.17
   ATP + CoA + Propionate (n-C3:0) => AMP + Propanoyl-CoA + Diphosphate  (cytosol)
   Genes: k141_116_45 or k141_5_3

2. PACPT_1
   CoA + Propionyladenylate <=> AMP + Propanoyl-CoA  (cytosol)
   Genes: k141_116_45 or k141_5_3

3. Propionyl-CoA carboxylase, EC 6.4.1.3
   ATP + Bicarbonate + Propanoyl-CoA => ADP + H+ + (S)-Methylmalonyl-CoA + Phosphate  (cytosol)
   Genes: k141_130_109 or k141_142_13 or (k141_130_109 and k141_130_110)

4. PPNDH2
   FAD + Propanoyl-CoA <=> FADH2 + Propenoyl-CoA  (cytosol)
   Genes: k141_144_32

5. APAT_1
   ATP + Propionate (n-C3:0) <=> Propionyladenylate + Diphosphate  (cytosol)
   Genes: k141_116_45 or k141_5_3

6. (S)-Methylmalonate semialdehyde:NAD+ oxidoreductase (CoA-propanoylating), EC 1.2.1.27
   CoA + (S)-Methylmalonate semialdehyde + NAD+ => CO2 + NADH + Propanoyl-CoA  (cytosol)
   Genes: k141_144_32